Streptococcus_41 (cgj-tang/MAMBO_MCMC_run): Pentose phosphate pathway
Organism: an organism or community that the file does not name
7 reactions and 8 genes.
The model file names no subsystems; reactions are grouped by the subsystem or pathway that their identifiers have in BiGG, VMH, KEGG or MetaCyc, so a group may be only a fragment of its pathway.

reaction | equation | compartment | EC | gene rule | PMID
rxn01986_c0: 2-Deoxy-D-ribose 1-phosphate 1,5-phosphomutase | deoxyribose-1-phosphate ⇌ deoxyribose-5-phosphate | cytosol_0 | 5.4.2.7 | kb|g.882.peg.846 | -
rxn00784_c0: 2-Deoxy-D-ribose-5-phosphate acetaldehyde-lyase | deoxyribose-5-phosphate ⇌ Acetaldehyde + Glyceraldehyde3-phosphate | cytosol_0 | 4.1.2.4 | (kb|g.882.peg.1270) or (kb|g.882.peg.1368) | -
rxn01200_c0: Sedoheptulose-7-phosphate:D-glyceraldehyde-3-phosphate | Glyceraldehyde3-phosphate + Sedoheptulose7-phosphate ⇌ ribose-5-phosphate + D-Xylulose5-phosphate | cytosol_0 | 2.2.1.1 | kb|g.882.peg.1247 | -
rxn00770_c0: ATP:D-ribose-5-phosphate pyrophosphotransferase | ATP + ribose-5-phosphate ⇌ AMP + PRPP | cytosol_0 | 2.7.6.1 | (kb|g.882.peg.1118) or (kb|g.882.peg.894) | -
rxn00777_c0: D-Ribose-5-phosphate ketol-isomerase | ribose-5-phosphate ⇌ D-Ribulose5-phosphate | cytosol_0 | 5.3.1.6 | kb|g.882.peg.210 | -
rxn01116_c0: D-Ribulose-5-phosphate 3-epimerase | D-Ribulose5-phosphate ⇌ D-Xylulose5-phosphate | cytosol_0 | 5.1.3.1 | kb|g.882.peg.949 | -
rxn00778_c0: D-Ribose 1,5-phosphomutase | Ribose 1-phosphate ⇌ ribose-5-phosphate | cytosol_0 | 5.4.2.2, 5.4.2.7 | kb|g.882.peg.846 | -

Genes: kb|g.882.peg.1247, kb|g.882.peg.949, kb|g.882.peg.846, kb|g.882.peg.1118, kb|g.882.peg.894, kb|g.882.peg.210, kb|g.882.peg.1270, kb|g.882.peg.1368